metaCyc (sthiele/pyasp): indole-3-acetate inactivation I
Organism: an organism or community that the file does not name
3 reactions.
The model file names no subsystems; reactions are grouped by the subsystem or pathway that their identifiers have in BiGG, VMH, KEGG or MetaCyc, so a group may be only a fragment of its pathway.

reaction | equation | compartment | EC | gene rule | PMID
RXN-3181 | indole-3-acetate: C10H8NO2 + H2O: H2O <-> 2 H+: H + 2-oxindole-3-acetate: C10H8NO3 | CCO-CYTOSOL | - | - | -
RXN-3182 | 2-oxindole-3-acetate: C10H8NO3 <-> 7-hydroxy-2-oxindole-3-acetic-acid: C10H8NO4 | CCO-CYTOSOL | - | - | -
RXN-3183 | 7-hydroxy-2-oxindole-3-acetic-acid: C10H8NO4 + a glucosylated glucose acceptor: C6H11O6R <-> 7-hydroxy-2-oxindole-3-acetate glucoside: C16H18NO9 + a non glucosylated glucose acceptor: R | CCO-CYTOSOL | - | - | -